filtered-Reactions.tbl (DriesClose/Validation-PaRMMoSaHN): glycogen degradation I
Organism: an organism or community that the file does not name
11 reactions and 4 genes.

reaction | equation | compartment | EC | gene rule | PMID
rxn00216_c0: ATP:D-glucose 6-phosphotransferase | ATP + D-Glucose => H+ + ADP + D-glucose-6-phosphate | cytosol | 2.7.1.1, 2.7.1.2 | BCPNCO_13295 | -
rxn00704_c0: alpha-D-Glucose 1-phosphate 1,6-phosphomutase | Glucose-1-phosphate <=> D-glucose-6-phosphate | cytosol | 5.4.2.2, 2.7.5.1 | BCPNCO_02660 | -
rxn00778_c0: D-Ribose 1,5-phosphomutase | Ribose 1-phosphate <=> ribose-5-phosphate | cytosol | 5.4.2.7, 2.7.5.6 | BCPNCO_02660 or BCPNCO_10615 | -
rxn01169_c0: ATP:beta-D-glucose 6-phosphotransferase | ATP + beta-D-Glucose => H+ + ADP + beta-D-Glucose 6-phosphate | cytosol | 2.7.1.1, 2.7.1.2 | BCPNCO_13295 | -
rxn12204_c0: alpha-D-glucose 1,6-phosphomutase | Glucose-1-phosphate <=> beta-D-Glucose 6-phosphate | cytosol | 5.4.2.2, 2.7.5.1 | BCPNCO_02660 | -
rxn02379_c0: alpha-D-Hexose 1-phosphate 1,6-phosphomutase | alpha-D-Hexose 1-phosphate <=> alpha-D-Hexose 6-phosphate | cytosol | 5.4.2.2, 2.7.5.1 | BCPNCO_02660 | -
rxn06096_c0: 1,4-alpha-D-Glucan:orthophosphate alpha-D-glucosyltransferase | Phosphate + Starch => Glucose-1-phosphate + Amylose | cytosol | 2.4.1.1 | BCPNCO_08605 | -
rxn10363_c0: glycogen phosphorylase | Phosphate + branching glycogen <=> Glucose-1-phosphate + glycogen(n-1)branch | cytosol | 2.4.1.1 | BCPNCO_08605 | -
rxn15115_c0: D-Ribose 1,5-phosphomutase | Ribose 1-phosphate <=> alpha-D-Ribose 5-phosphate | cytosol | 5.4.2.7, 2.7.5.6 | BCPNCO_02660 or BCPNCO_10615 | -
rxn15249_c0: ATP:alpha-D-glucose 6-phosphotransferase | ATP + ALPHA-D-GLUCOSE => H+ + ADP + 6-O-phosphonato-alpha-D-glucopyranose | cytosol | 2.7.1.1, 2.7.1.2 | BCPNCO_13295 | -
rxn15594_c0: R06185 | Phosphate + Dextrin => Glucose-1-phosphate + Amylose | cytosol | 2.4.1.1 | BCPNCO_08605 | -

Genes: BCPNCO_13295, BCPNCO_02660, BCPNCO_10615, BCPNCO_08605